Sucrose Metabolism in Burkholderia cepacia
Subsystem of Burkholderia cepacia R1808 SEED model (ModelSEED/ProjectNotebooks), a genome-scale metabolic model of Burkholderia cepacia. It holds 3 reactions and 4 genes.

- ATP + beta-D-Glucose ⇌ ADP + beta-D-Glucose 6-phosphate in the cytosol. ATP:D-glucose 6-phosphotransferase (EC 2.7.1.1), encoded by peg.1786.
- UTP + Glucose-1-phosphate ⇌ PPi + UDP-glucose in the cytosol. UTP:alpha-D-glucose-1-phosphate uridylyltransferase (EC 2.7.7.9), encoded by peg.1827 or peg.2700 or peg.4156.
- ATP + D-Glucose ⇌ ADP + D-glucose-6-phosphate in the cytosol. ATP:D-glucose 6-phosphotransferase (EC 2.7.1.1), encoded by peg.1786.